One subsystem of KBase model GCF_000012545.1, a genome-scale metabolic model of Methanosphaera stadtmanae DSM 3091: 12 reactions and 10 genes.
The model file names no subsystems; reactions are grouped by the subsystem or pathway that their identifiers have in BiGG, VMH, KEGG or MetaCyc, so a group may be only a fragment of its pathway.

- NAD + Dihydrolipolprotein ⇌ NADH + H+ + Lipoylprotein in the cytosol. dihydrolipoylprotein:NAD+ oxidoreductase (EC 1.8.1.4), encoded by MSP_RS05335.
- ATP + L-Aspartate ⇌ ADP + 4-Phospho-L-aspartate in the cytosol. ATP:L-aspartate 4-phosphotransferase (EC 2.7.2.4), encoded by MSP_RS00530.
- NADPH + H+ + 4-Phospho-L-aspartate → NADP + Phosphate + L-Aspartate4-semialdehyde in the cytosol. L-Aspartate-4-semialdehyde:NADP+ oxidoreductase (phosphorylating) (EC 1.2.1.11), encoded by asd [MSP_RS00545].
- NAD + L-Homoserine ⇌ NADH + H+ + L-Aspartate4-semialdehyde in the cytosol. L-Homoserine:NAD+ oxidoreductase (EC 1.1.1.3), encoded by MSP_RS02440.
- NADP + L-Homoserine ⇌ NADPH + H+ + L-Aspartate4-semialdehyde in the cytosol. L-Homoserine:NADP+ oxidoreductase (EC 1.1.1.3), encoded by MSP_RS02440.
- H2O + Glycine + 5-10-Methylenetetrahydrofolate ⇌ L-Serine + Tetrahydrofolate in the cytosol. 5,10-Methylenetetrahydrofolate:glycine hydroxymethyltransferase (EC 2.1.2.1), encoded by glyA [MSP_RS07335].
- L-Serine + Indoleglycerol phosphate → H2O + L-Tryptophan + Glyceraldehyde3-phosphate in the cytosol. L-serine hydro-lyase [adding 1-C-(indol-3-yl)glycerol 3-phosphate; L-tryptophan and glyceraldehyde-3-phosphate-forming] (EC 4.2.1.20), encoded by trpA [MSP_RS05325] and trpB [MSP_RS05320].
- NAD + 3-Phosphoglycerate ⇌ NADH + H+ + 3-Phosphonooxypyruvate in the cytosol. 3-Phospho-D-glycerate:NAD+ 2-oxidoreductase (EC 1.1.1.95), encoded by serA [MSP_RS05675].
- L-Glutamate + 3-Phosphonooxypyruvate → 2-Oxoglutarate + phosphoserine in the cytosol. 3-Phosphoserine:2-oxoglutarate aminotransferase (EC 2.6.1.52), no gene assigned.
- H2O + phosphoserine → Phosphate + L-Serine in the cytosol. O-phospho-L-serine phosphohydrolase (EC 3.1.3.3), encoded by serB [MSP_RS05430].
- ATP + L-Homoserine → ADP + H+ + O-Phospho-L-homoserine in the cytosol. ATP:L-homoserine O-phosphotransferase (EC 2.7.1.39), no gene assigned.
- H2O + O-Phospho-L-homoserine → Phosphate + L-Threonine in the cytosol. O-phospho-L-homoserine phosphate-lyase (adding water;L-threonine-forming) (EC 4.2.3.1, 4.2.99.2), encoded by thrC [MSP_RS02950].

Subsystem: Glycine, serine and threonine metabolism